Pathway: Monobactam biosynthesis - Dickeya fangzhongdai ND14b
KEGG pathway ced00261
Organism: Dickeya fangzhongdai ND14b (Prokaryotes > Bacteria > Enterobacteria > Dickeya)
Derived from the reference map by orthology, which does not show that the pathway is active here.
Class: Metabolism > Biosynthesis of other secondary metabolites

Monobactams are beta-lactam antibiotics containing a monocyclic beta-lactam nucleus, which is structurally different from penicillin and cephalosporin core structures with another fused ring. This diagram shows biosynthesis of nocardicin A, a naturally occurring monobactam, via the pentapeptide formed by condensation of L-4-hydroxyphenylglycine (L-pHPG), L-arginine and L-serine. Other naturally occurring monobactams are also shown but the biosynthetic pathway is not yet fully characterized. Sulfazecin and other 3-aminomonobactamic acid derivatives are derived from serine or threonine, and tabtoxinine-beta-lactam is a phytotoxin. Aztreonam, a synthetic monobactam originally isolated as SQ 26,180 from Chromobacterium violaceum, is the first clinically used monobactam.

## Reactions
- L-4-Hydroxyphenylglycine + L-Arginine + L-Serine => Nocardicin G. 5 ATP + 3 L-4-Hydroxyphenylglycine + L-Arginine + L-Serine + H2O <=> 5 AMP + 5 Diphosphate + Nocardicin G + L-4-Hydroxyphenylglycyl-L-arginine (R10880). Catalysed by MbtH protein: LH89_19425.
- L-Aspartate => 4-Phospho-L-aspartate. ATP + L-Aspartate <=> ADP + 4-Phospho-L-aspartate (R00480, EC 2.7.2.4). Catalysed by aspartate kinase: LH89_14940; bifunctional aspartokinase / homoserine dehydrogenase 1: thrA (LH89_15680); bifunctional aspartokinase / homoserine dehydrogenase 2: metL (LH89_13650).
- Sulfate => Adenylyl sulfate. ATP + Sulfate <=> Diphosphate + Adenylyl sulfate (R00529, EC 2.7.7.4). Catalysed by sulfate adenylyltransferase subunit 1: cysN (LH89_17160); sulfate adenylyltransferase subunit 2: LH89_17155.
- Pyruvate + L-Aspartate 4-semialdehyde => (2S,4S)-4-Hydroxy-2,3,4,5-tetrahydrodipicolinate. L-Aspartate 4-semialdehyde + Pyruvate <=> (2S,4S)-4-Hydroxy-2,3,4,5-tetrahydrodipicolinate + H2O (R10147, EC 4.3.3.7). Catalysed by 4-hydroxy-tetrahydrodipicolinate synthase: LH89_04100, LH89_06250, LH89_13070, LH89_14240, LH89_16260.
- (2S,4S)-4-Hydroxy-2,3,4,5-tetrahydrodipicolinate => 2,3,4,5-Tetrahydrodipicolinate. 2,3,4,5-Tetrahydrodipicolinate + NAD+ + H2O <=> (2S,4S)-4-Hydroxy-2,3,4,5-tetrahydrodipicolinate + NADH + H+ (R04198, EC 1.17.1.8). Catalysed by 4-hydroxy-tetrahydrodipicolinate reductase: LH89_15780.
- (2S,4S)-4-Hydroxy-2,3,4,5-tetrahydrodipicolinate => 2,3,4,5-Tetrahydrodipicolinate. 2,3,4,5-Tetrahydrodipicolinate + NADP+ + H2O <=> (2S,4S)-4-Hydroxy-2,3,4,5-tetrahydrodipicolinate + NADPH + H+ (R04199, EC 1.17.1.8). Catalysed by 4-hydroxy-tetrahydrodipicolinate reductase: LH89_15780.
- Tabtoxinine-beta-lactam => N1-Acetyl-tabtoxinine-beta-lactam. Acetyl-CoA + Tabtoxinine-beta-lactam <=> CoA + N1-Acetyl-tabtoxinine-beta-lactam (R10893, EC 2.3.1.-). Catalysed by acetyltransferase: LH89_11135.

## Other genes on the map
- LH89_14175: aspartate-semialdehyde dehydrogenase [K00133; EC 1.2.1.11]

## Compounds on the reference map, across all species
S-Adenosyl-L-methionine; Pyruvate; L-Aspartate; Sulfate; L-Arginine; L-Serine; L-Tyrosine; L-Threonine; Adenylyl sulfate; L-Aspartate 4-semialdehyde; Isonocardicin A; 3-(4-Hydroxyphenyl)pyruvate; Nocardicin E; Nocardicin A; 4-Phospho-L-aspartate; (S)-4-Hydroxymandelate; 4-Hydroxyphenylglyoxylate; 2,3,4,5-Tetrahydrodipicolinate; N-Acetyl-L-2-amino-6-oxopimelate; L-4-Hydroxyphenylglycine; SQ 26180; Nocardicin C; Isonocardicin C; Nocardicin G; (2S,4S)-4-Hydroxy-2,3,4,5-tetrahydrodipicolinate; C20911; C20912; C20913; C20914; C20915; C20916; Tabtoxin; Tabtoxinine-beta-lactam; Isotabtoxin; Tabtoxinine-delta-lactam; N1-Acetyl-tabtoxinine-beta-lactam; Sulfazecin; MM 42842; 3alpha-Hydroxy-3-aminoacylmonobactamic acid

## Related pathways
- Alanine, aspartate and glutamate metabolism; Glycine, serine and threonine metabolism; Lysine biosynthesis; Phenylalanine, tyrosine and tryptophan biosynthesis
